AGORA2 Streptococcus pneumoniae PNI0002: Plant polysaccharide degradation
Organism: Streptococcus pneumoniae PNI0002
8 reactions and 1 gene.

reaction | equation | compartment | EC | gene rule | PMID
a-galactosidase (melibiose) | H2O + Melibiose -> D-Galactose + D-glucose | cytosol | 3.2.1.22 | PNI0002_RS08550 | -
a-galactosidase (stachyose) | H2O + Stachyose <-> D-Galactose + Raffinose | cytosol | 3.2.1.22 | PNI0002_RS08550 | -
Raffinose galactohydrolase | H2O + Raffinose -> D-Galactose + Sucrose | cytosol | 3.2.1.22 | PNI0002_RS08550 | -
sucrose hydrolyzing enzyme | H2O + Sucrose -> D-Fructose + D-glucose | cytosol | 3.2.1.26 | - | -
Inulin degradation by beta-2->1-fructanase | 29 H2O + Chicory inulin -> 29 D-Fructose + D-glucose | cytosol | - | - | -
Beta-2-1 fructan degradation, extracellular | 2 H2O + Kestose (2 fru, 1 glc inulin-type fructo-oligosaccharide) -> 2 D-Fructose + D-glucose | extracellular space | 3.2.1.65 | - | -
Beta-2-1 fructan degradation, extracellular | 4 H2O + Kestopentaose (4 fru, 1 glc inulin-type fructo-oligosaccharide) -> 4 D-Fructose + D-glucose | extracellular space | 3.2.1.65 | - | -
Beta-2-1 fructan degradation, extracellular | 3 H2O + Kestotetraose (3 fru, 1 glc inulin-type fructo-oligosaccharide) -> 3 D-Fructose + D-glucose | extracellular space | 3.2.1.65 | - | -